Cardiolipin Biosynthesis CL(18:4(6Z,9Z,12Z,15Z)/18:4(6Z,9Z,12Z,15Z)/16:1(9Z)/20:4(5Z,8Z,11Z,14Z)) (PW303795)

Organism: Mus musculus
Category: Metabolic
Propagated by homology from PW221752

Description:
Cardiolipin (CL) is an important component of the inner mitochondrial membrane where it constitutes about 20% of the total lipid composition. It is essential for the optimal function of numerous enzymes that are involved in mitochondrial energy metabolism (Wikipedia). Cardiolipin biosynthesis occurs mainly in the mitochondria, but there also exists an alternative synthesis route for CDP-diacylglycerol that takes place in the endoplasmic reticulum. This second route may supplement this pathway. All membrane-localized enzymes are coloured dark green in the image. First, dihydroxyacetone phosphate (or glycerone phosphate) from glycolysis is used by the cytosolic enzyme glycerol-3-phosphate dehydrogenase [NAD(+)] to synthesize sn-glycerol 3-phosphate. Second, the mitochondrial outer membrane enzyme glycerol-3-phosphate acyltransferase esterifies an acyl-group to the sn-1 position of sn-glycerol 3-phosphate to form 1-acyl-sn-glycerol 3-phosphate (lysophosphatidic acid or LPA). Third, the enzyme 1-acyl-sn-glycerol-3-phosphate acyltransferase converts LPA into phosphatidic acid (PA or 1,2-diacyl-sn-glycerol 3-phosphate) by esterifying an acyl-group to the sn-2 position of the glycerol backbone. PA is then transferred to the inner mitochondrial membrane to continue cardiolipin synthesis. Fourth, magnesium-dependent phosphatidate cytidylyltransferase catalyzes the conversion of PA into CDP-diacylglycerol. Fifth, CDP-diacylglycerol--glycerol-3-phosphate 3-phosphatidyltransferase synthesizes phosphatidylglycerophosphate (PGP). Sixth, phosphatidylglycerophosphatase and protein-tyrosine phosphatase dephosphorylates PGP to form phosphatidylglycerol (PG). Last, cardiolipin synthase catalyzes the synthesis of cardiolipin by transferring a phosphatidyl group from a second CDP-diacylglycerol to PG. It requires a divalent metal cation cofactor.

Proteins:
Glycerol-3-phosphate dehydrogenase [NAD(+)], cytoplasmic (Gpd1, P13707); Glycerol-3-phosphate dehydrogenase [NAD(+)], cytoplasmic (Gpd1, Q5DTS5); 1-Acyl-sn-glycerol-3-phosphate acyltransferase epsilon (Agpat5, Q9D1E8); 1-acyl-sn-glycerol-3-phosphate acyltransferase epsilon (Agpat5, Q8CGN6); Phosphatidate cytidylyltransferase 2 (Cds2, Q99L43); Phosphatidate cytidylyltransferase 2 (Cds2, Q6NSU1); CDP-diacylglycerol--glycerol-3-phosphate 3-phosphatidyltransferase, mitochondrial (Pgs1, Q8BHF7); CDP-diacylglycerol--glycerol-3-phosphate 3-phosphatidyltransferase, mitochondrial (Pgs1, Q8R4R7); Phosphatidylglycerophosphatase and protein-tyrosine phosphatase 1 (Ptpmt1, Q66GT5); Phosphatidylglycerophosphatase and protein-tyrosine phosphatase 1 (Ptpmt1, Q9D622); Glycerol-3-phosphate acyltransferase; Cardiolipin synthase

Genes in the diagram:
Gpam, Crls1

Metabolites:
CDP-DG(16:1(9Z)/20:4(5Z,8Z,11Z,14Z)); Coenzyme A; Cytidine monophosphate; Cytidine triphosphate; Dihydroxyacetone phosphate; Glycerol 3-phosphate; Hydrogen Ion; LysoPA(18:4(6Z,9Z,12Z,15Z)/0:0); NAD; NADH; PA(18:4(6Z,9Z,12Z,15Z)/18:4(6Z,9Z,12Z,15Z)); PG(16:0/16:0); Phosphate; Pyrophosphate; Stearidonoyl-CoA; Water

Reactions among these elements:
1. Dihydroxyacetone phosphate + NADH => Glycerol 3-phosphate + NAD; catalyst: Glycerol-3-phosphate dehydrogenase [NAD(+)], cytoplasmic (Gpd1)
2. Stearidonoyl-CoA + Glycerol 3-phosphate => Coenzyme A + LysoPA(18:4(6Z,9Z,12Z,15Z)/0:0); catalyst: Glycerol-3-phosphate acyltransferase (Gpam)
3. LysoPA(18:4(6Z,9Z,12Z,15Z)/0:0) + Stearidonoyl-CoA => Coenzyme A + PA(18:4(6Z,9Z,12Z,15Z)/18:4(6Z,9Z,12Z,15Z)); catalyst: 1-Acyl-sn-glycerol-3-phosphate acyltransferase epsilon